# Cardiolipin Biosynthesis CL(14:1(9Z)/16:0/16:1(9Z)/22:0) (SMP0097232, PW098255)

Organism: Drosophila melanogaster
Category: Metabolite Pathway / Metabolic

## Description
Cardiolipin (CL) is an important component of the inner mitochondrial membrane where it constitutes about 20% of the total lipid composition. It is essential for the optimal function of numerous enzymes that are involved in mitochondrial energy metabolism (Wikipedia). Cardiolipin biosynthesis occurs mainly in the mitochondria, but there also exists an alternative synthesis route for CDP-diacylglycerol that takes place in the endoplasmic reticulum. This second route may supplement this pathway. All membrane-localized enzymes are coloured dark green in the image. First, dihydroxyacetone phosphate (or glycerone phosphate) from glycolysis is used by the cytosolic enzyme glycerol-3-phosphate dehydrogenase [NAD(+)] to synthesize sn-glycerol 3-phosphate. Second, the mitochondrial outer membrane enzyme glycerol-3-phosphate acyltransferase esterifies an acyl-group to the sn-1 position of sn-glycerol 3-phosphate to form 1-acyl-sn-glycerol 3-phosphate (lysophosphatidic acid or LPA). Third, the enzyme 1-acyl-sn-glycerol-3-phosphate acyltransferase converts LPA into phosphatidic acid (PA or 1,2-diacyl-sn-glycerol 3-phosphate) by esterifying an acyl-group to the sn-2 position of the glycerol backbone. PA is then transferred to the inner mitochondrial membrane to continue cardiolipin synthesis. Fourth, magnesium-dependent phosphatidate cytidylyltransferase catalyzes the conversion of PA into CDP-diacylglycerol. Fifth, CDP-diacylglycerol--glycerol-3-phosphate 3-phosphatidyltransferase synthesizes phosphatidylglycerophosphate (PGP). Sixth, phosphatidylglycerophosphatase and protein-tyrosine phosphatase dephosphorylates PGP to form phosphatidylglycerol (PG). Last, cardiolipin synthase catalyzes the synthesis of cardiolipin by transferring a phosphatidyl group from a second CDP-diacylglycerol to PG. It requires a divalent metal cation cofactor.

## Proteins
Phosphatidate cytidylyltransferase (CdsA-RA, B6IDT4); BcDNA.GH07066 (mino, Q9Y137); 1-acyl-sn-glycerol-3-phosphate acyltransferase (Agpat1, Q9VYJ4); Glycerol-3-phosphate dehydrogenase [NAD(+)], cytoplasmic (Gpdh, Q9VML0); CDP-diacylglycerol--glycerol-3-phosphate 3-phosphatidyltransferase (PL D, Q9VE36); Phosphatidylglycerophosphatase and protein-tyrosine phosphatase 1 (PTPMT1, Q9VCI6); Probable cardiolipin synthase (CMP-forming) (CLS, Q9VBN4)

## Metabolites
CDP-DG(14:1(9Z)/16:0); CDP-DG(16:1(9Z)/22:0); CL(14:1(9Z)/16:0/16:1(9Z)/22:0); Coenzyme A; Cytidine monophosphate; Cytidine triphosphate; Dihydroxyacetone phosphate; Glycerol 3-phosphate; Hydrogen Ion; LPA(14:1(9Z)/0:0); Myristoleoyl-CoA; NAD; NADH; PA(14:1(9Z)/16:0); PG(14:1(9Z)/16:0); PGP(14:1(9Z)/16:0); Palmityl-CoA; Phosphate; Pyrophosphate; Water

## Reactions
1. NADH + Dihydroxyacetone phosphate + Hydrogen Ion => NAD + Glycerol 3-phosphate; catalysed by Glycerol-3-phosphate dehydrogenase [NAD(+)], cytoplasmic (Gpdh)
2. Myristoleoyl-CoA + Glycerol 3-phosphate => Coenzyme A + LPA(14:1(9Z)/0:0); catalysed by BcDNA.GH07066 (mino)
3. Palmityl-CoA + LPA(14:1(9Z)/0:0) => Coenzyme A + PA(14:1(9Z)/16:0); catalysed by 1-acyl-sn-glycerol-3-phosphate acyltransferase (Agpat1)
4. Transport: PA(14:1(9Z)/16:0) [Mitochondrial Outer Membrane] => PA(14:1(9Z)/16:0) [Mitochondrial Inner Membrane]
5. Cytidine triphosphate + PA(14:1(9Z)/16:0) => Pyrophosphate + CDP-DG(14:1(9Z)/16:0); catalysed by Phosphatidate cytidylyltransferase (CdsA-RA); EC 2.7.7.41
6. CDP-DG(14:1(9Z)/16:0) + Glycerol 3-phosphate => Cytidine monophosphate + PGP(14:1(9Z)/16:0); catalysed by CDP-diacylglycerol--glycerol-3-phosphate 3-phosphatidyltransferase (PL D); EC 2.7.8.5
7. Water + PGP(14:1(9Z)/16:0) => PG(14:1(9Z)/16:0) + Phosphate; catalysed by Phosphatidylglycerophosphatase and protein-tyrosine phosphatase 1 (PTPMT1)
8. PG(14:1(9Z)/16:0) + CDP-DG(16:1(9Z)/22:0) => Cytidine monophosphate + CL(14:1(9Z)/16:0/16:1(9Z)/22:0); catalysed by Probable cardiolipin synthase (CMP-forming) (CLS)

## Linked pathways
Glycolysis via Dihydroxyacetone phosphate

## References
PMID 21676256, PMID 22409430, PMID 21985965, PMID 10731132, PMID 12537568, PMID 12537572